Pathway: Metabolic pathways - Apis dorsata (giant honeybee) (part 6 of 8)
KEGG pathway adr01100
Organism: Apis dorsata (giant honeybee) (Eukaryotes > Animals > Insects > Hymenoptera)
Derived from the reference map by orthology, which does not show that the pathway is active here.
Only part of this genome's gene assignments is listed here.

[Further reactions]
* Sulfite <=> Sulfate. Sulfite + Oxygen + H2O <=> Sulfate + Hydrogen peroxide (R00533, EC 1.8.3.1). Catalysed by sulfite oxidase: shop (102676357).
* Hydrogen sulfide <=> S-Sulfanylglutathione. Hydrogen sulfide + Glutathione + Quinone <=> S-Sulfanylglutathione + Hydroquinone (R11929, EC 1.8.5.8). Catalysed by eukaryotic sulfide quinone oxidoreductase: Sqor (102679047).
* S-Sulfanylglutathione <=> Sulfite. S-Sulfanylglutathione + Oxygen + H2O <=> Glutathione + Sulfite (R08678, EC 1.13.11.18). Catalysed by sulfur dioxygenase: 102681059.
* Cob(I)yrinate a,c diamide <=> Adenosyl cobyrinate a,c diamide. Cob(I)yrinate a,c diamide + ATP <=> Adenosyl cobyrinate a,c diamide + Triphosphate (R05220, EC 2.5.1.17). Catalysed by cob(I)alamin adenosyltransferase: 102679131.
* 1-(5'-Phosphoribosyl)-5-amino-4-imidazolecarboxamide <=> 5-Amino-4-imidazolecarboxyamide. 1-(5'-Phosphoribosyl)-5-amino-4-imidazolecarboxamide + Diphosphate <=> 5-Amino-4-imidazolecarboxyamide + 5-Phospho-alpha-D-ribose 1-diphosphate (R04378, EC 2.4.2.7). Catalysed by adenine phosphoribosyltransferase: Aprt.
* Hypoxanthine <=> Deoxyinosine. Deoxyinosine + Orthophosphate <=> Hypoxanthine + 2-Deoxy-D-ribose 1-phosphate (R02748, EC 2.4.2.1). Catalysed by purine-nucleoside phosphorylase: 102681941.
* IMP <=> GMP. IMP + Ammonia + NADP+ <=> GMP + NADPH + H+ (R01134, EC 1.7.1.7). Catalysed by GMP reductase: 102676088.
* Dimethylallyl diphosphate <=> tRNA containing 6-isopentenyladenosine. Dimethylallyl diphosphate + tRNA adenine <=> Diphosphate + tRNA containing 6-isopentenyladenosine (R01122, EC 2.5.1.75). Catalysed by tRNA dimethylallyltransferase: 102674946.
* 3-Methyl-2-oxobutanoic acid <=> [Dihydrolipoyllysine-residue (2-methylpropanoyl)transferase] S-(2-methylpropanoyl)dihydrolipoyllysine. 3-Methyl-2-oxobutanoic acid + Enzyme N6-(lipoyl)lysine <=> [Dihydrolipoyllysine-residue (2-methylpropanoyl)transferase] S-(2-methylpropanoyl)dihydrolipoyllysine + CO2 (R01701, EC 1.2.4.4). Catalysed by 2-oxoisovalerate dehydrogenase E1 component subunit alpha: BckdhA; 2-oxoisovalerate dehydrogenase E1 component subunit beta: BckdhB.
* 2-Oxobutanoate <=> 2-(alpha-Hydroxypropyl)thiamine diphosphate. 2-Oxobutanoate + Thiamin diphosphate <=> 2-(alpha-Hydroxypropyl)thiamine diphosphate + CO2 (R10996, EC 1.2.4.4). Catalysed by 2-oxoisovalerate dehydrogenase E1 component subunit alpha: BckdhA; 2-oxoisovalerate dehydrogenase E1 component subunit beta: BckdhB.
* 2-(alpha-Hydroxypropyl)thiamine diphosphate <=> Enzyme N6-(S-propyldihydrolipoyl)lysine. 2-(alpha-Hydroxypropyl)thiamine diphosphate + Enzyme N6-(lipoyl)lysine <=> Enzyme N6-(S-propyldihydrolipoyl)lysine + Thiamin diphosphate (R10997, EC 1.2.4.4). Catalysed by 2-oxoisovalerate dehydrogenase E1 component subunit alpha: BckdhA; 2-oxoisovalerate dehydrogenase E1 component subunit beta: BckdhB.
* (S)-3-Methyl-2-oxopentanoic acid <=> [Dihydrolipoyllysine-residue (2-methylpropanoyl)transferase] S-(2-methylbutanoyl)dihydrolipoyllysine. (S)-3-Methyl-2-oxopentanoic acid + Enzyme N6-(lipoyl)lysine <=> [Dihydrolipoyllysine-residue (2-methylpropanoyl)transferase] S-(2-methylbutanoyl)dihydrolipoyllysine + CO2 (R04225, EC 1.2.4.4). Catalysed by 2-oxoisovalerate dehydrogenase E1 component subunit alpha: BckdhA; 2-oxoisovalerate dehydrogenase E1 component subunit beta: BckdhB.
* (S)-2-Methylbutanoyl-CoA <=> [Dihydrolipoyllysine-residue (2-methylpropanoyl)transferase] S-(2-methylbutanoyl)dihydrolipoyllysine. (S)-2-Methylbutanoyl-CoA + Enzyme N6-(dihydrolipoyl)lysine <=> CoA + [Dihydrolipoyllysine-residue (2-methylpropanoyl)transferase] S-(2-methylbutanoyl)dihydrolipoyllysine (R03174, EC 2.3.1.168). Catalysed by 2-oxoisovalerate dehydrogenase E2 component (dihydrolipoyl transacylase): Dbct.
* D-Fructose <=> D-Fructose 6-phosphate. ATP + D-Fructose <=> ADP + D-Fructose 6-phosphate (R00760, EC 2.7.1.1). Catalysed by hexokinase: Hex-A.
* D-Fructose <=> D-Fructose 1-phosphate. ATP + D-Fructose <=> ADP + D-Fructose 1-phosphate (R00866, EC 2.7.1.3). Catalysed by ketohexokinase: 102674313.
* D-Fructose 1-phosphate <=> Glycerone phosphate. D-Fructose 1-phosphate <=> Glycerone phosphate + D-Glyceraldehyde (R02568, EC 4.1.2.13). Catalysed by fructose-bisphosphate aldolase, class I: Ald1.
* alpha-D-Glucose <=> beta-D-Glucose (R01602, EC 5.1.3.3). Catalysed by aldose 1-epimerase: 102672277.
* beta-D-Glucose <=> beta-D-Glucose 6-phosphate. ATP + beta-D-Glucose <=> ADP + beta-D-Glucose 6-phosphate (R01600, EC 2.7.1.1). Catalysed by hexokinase: Hex-A.
* beta-D-Glucose <=> beta-D-Glucose 6-phosphate. beta-D-Glucose + ADP <=> beta-D-Glucose 6-phosphate + AMP (R09086, EC 2.7.1.147). Catalysed by ADP-dependent glucokinase: 102677585.
* CMP <=> Cytidine. CMP + H2O <=> Cytidine + Orthophosphate (R00511, EC 3.1.3.5, 3.1.3.91). Catalysed by 5'-nucleotidase: Nt5b; 5'-nucleotidase: 102680662; 7-methylguanosine nucleotidase: cN-IIIB (102679037).
* Cytidine <=> Uridine. Cytidine + H2O <=> Uridine + Ammonia (R01878, EC 3.5.4.5). Catalysed by cytidine deaminase: 102675283.
* Uracil <=> Pseudouridine 5'-phosphate. Uracil + D-Ribose 5-phosphate <=> Pseudouridine 5'-phosphate + H2O (R01055, EC 4.2.1.70). Catalysed by pseudouridylate synthase / pseudouridine kinase: 102676011.
* CMP <=> Cytidine. ATP + Cytidine <=> ADP + CMP (R00513, EC 2.7.1.48). Catalysed by uridine kinase: Uck (102670611).
* CMP <=> Cytidine. UTP + Cytidine <=> UDP + CMP (R00516). Catalysed by uridine kinase: Uck.
* CMP <=> Cytidine. GTP + Cytidine <=> GDP + CMP (R00517, EC 2.7.1.48). Catalysed by uridine kinase: Uck.
* CMP <=> Cytidine. dATP + Cytidine <=> dADP + CMP (R01548). Catalysed by uridine kinase: Uck.
* CMP <=> Cytidine. dGTP + Cytidine <=> dGDP + CMP (R02091). Catalysed by uridine kinase: Uck.
* CMP <=> Cytidine. dCTP + Cytidine <=> dCDP + CMP (R02371). Catalysed by uridine kinase: Uck.
* CMP <=> Cytidine. dUTP + Cytidine <=> dUDP + CMP (R02372). Catalysed by uridine kinase: Uck.
* CDP <=> CMP. ATP + CMP <=> ADP + CDP (R00512, EC 2.7.4.14). Catalysed by UMP-CMP kinase: Dak1.
* dUDP <=> dUMP. ATP + dUMP <=> ADP + dUDP (R02098, EC 2.7.4.9). Catalysed by dTMP kinase: 102673332.
* dUMP <=> dCMP. dCMP + H2O <=> dUMP + Ammonia (R01663, EC 3.5.4.12). Catalysed by dCMP deaminase: 102671410.
* L-Serine <=> L-Cysteine. L-Serine + Hydrogen sulfide <=> L-Cysteine + H2O (R00891, EC 4.2.1.22). Catalysed by cystathionine beta-synthase: Cbs.
* L-Serine <=> 5,10-Methylenetetrahydromethanopterin. L-Serine + 5,6,7,8-Tetrahydromethanopterin <=> 5,10-Methylenetetrahydromethanopterin + Glycine + H2O (R09099, EC 2.1.2.1). Catalysed by glycine hydroxymethyltransferase: Shmt.
* Chitin <=> N-Acetyl-D-glucosamine. Chitin + H2O <=> N-Acetyl-D-glucosamine + Chitin (R01206, EC 3.2.1.14). Catalysed by chitinase: 102678204, 102678385, 102679388.
* Chitin <=> Chitobiose. Chitin + H2O <=> Chitobiose + Chitin (R02334, EC 3.2.1.14). Catalysed by chitinase: 102678204, 102678385, 102679388.
* Chitobiose <=> N-Acetyl-D-glucosamine. Chitobiose + H2O <=> 2 N-Acetyl-D-glucosamine (R00022, EC 3.2.1.52). Catalysed by hexosaminidase: Hexo1.
* Uroporphyrinogen I <=> Coproporphyrinogen I. Uroporphyrinogen I <=> Coproporphyrinogen I + 4 CO2 (R04972, EC 4.1.1.37). Catalysed by uroporphyrinogen decarboxylase: Urod.
* Heme <=> Biliverdin. Heme + 3 [Reduced NADPH---hemoprotein reductase] + 3 Oxygen <=> Biliverdin + CO + Fe2+ + 3 [Oxidized NADPH---hemoprotein reductase] + 3 H2O (R00311, EC 1.14.14.18). Catalysed by heme oxygenase 2: Ho (102677354).
* Heme <=> Cytochrome c. Cytochrome c <=> Apocytochrome c + Heme (R02480, EC 4.4.1.17). Catalysed by cytochrome c heme-lyase: Cchl (102679384).
* Heme <=> Heme O. Heme + H2O + trans,trans-Farnesyl diphosphate <=> Heme O + Diphosphate (R07411, EC 2.5.1.141). Catalysed by heme o synthase: Cox10 (102678353).
* Heme O <=> Heme A. Heme O + H2O + 2 Acceptor <=> Heme A + 2 Reduced acceptor (R07412, EC 1.17.99.9). Catalysed by heme a synthase: 102676379.
* L-Proline <=> Hydroxyproline. L-Proline + 2-Oxoglutarate + Oxygen <=> Hydroxyproline + Succinate + CO2 (R01252, EC 1.14.11.2). Catalysed by prolyl 4-hydroxylase: PH4alphaEFB (102672951).
* alpha-D-Ribose 1-phosphate <=> D-Ribose 5-phosphate (R01057, EC 5.4.2.2, 5.4.2.7). Catalysed by phosphoglucomutase: Pgm1; phosphoglucomutase / phosphopentomutase: Pgm2a.
* UMP <=> Uridine. UMP + H2O <=> Uridine + Orthophosphate (R00963, EC 3.1.3.5). Catalysed by 5'-nucleotidase: Nt5b; 5'-nucleotidase: 102680662.
* UMP <=> Uridine. UTP + Uridine <=> UDP + UMP (R00967). Catalysed by uridine kinase: Uck.
* UMP <=> Uridine. GTP + Uridine <=> GDP + UMP (R00968, EC 2.7.1.48). Catalysed by uridine kinase: Uck.
* UMP <=> Uridine. ITP + Uridine <=> IDP + UMP (R00970). Catalysed by uridine kinase: Uck.
* UMP <=> Uridine. dGTP + Uridine <=> dGDP + UMP (R01880). Catalysed by uridine kinase: Uck.
* UMP <=> Uridine. dTTP + Uridine <=> dTDP + UMP (R02097). Catalysed by uridine kinase: Uck.
* UMP <=> Uridine. dCTP + Uridine <=> dCDP + UMP (R02327). Catalysed by uridine kinase: Uck.
* UMP <=> Uridine. dUTP + Uridine <=> dUDP + UMP (R02332). Catalysed by uridine kinase: Uck.
* Riboflavin <=> FMN. FMN + H2O <=> Riboflavin + Orthophosphate (R00548, EC 3.1.3.2). Catalysed by low molecular weight phosphotyrosine protein phosphatase: 102671766.
* Thiamin diphosphate <=> Thiamin monophosphate. Thiamin diphosphate + H2O <=> Thiamin monophosphate + Orthophosphate (R00615, EC 3.6.1.15). Catalysed by nucleoside-triphosphatase: 102679617.
* 1-Phosphatidyl-D-myo-inositol <=> Inositol 1-phosphate. 1-Phosphatidyl-D-myo-inositol + H2O <=> Inositol 1-phosphate + 1,2-Diacyl-sn-glycerol (R03332, EC 3.1.4.11). Catalysed by phosphatidylinositol phospholipase C, gamma-1: sl; phosphatidylinositol phospholipase C, beta: Plc21C; phosphatidylinositol phospholipase C, epsilon: 102679861.
* myo-Inositol <=> 2,4,6/3,5-Pentahydroxycyclohexanone. myo-Inositol + NAD+ <=> 2,4,6/3,5-Pentahydroxycyclohexanone + NADH + H+ (R01183, EC 1.1.1.18). Catalysed by myo-inositol 2-dehydrogenase / D-chiro-inositol 1-dehydrogenase: 102675776.
* myo-Inositol + CDP-diacylglycerol <=> 1-Phosphatidyl-D-myo-inositol. CDP-diacylglycerol + myo-Inositol <=> CMP + 1-Phosphatidyl-D-myo-inositol (R01802, EC 2.7.8.11). Catalysed by CDP-diacylglycerol--inositol 3-phosphatidyltransferase: Pis (102670742).
* 1-Phosphatidyl-D-myo-inositol <=> 1-Phosphatidyl-1D-myo-inositol 3-phosphate. ATP + 1-Phosphatidyl-D-myo-inositol <=> ADP + 1-Phosphatidyl-1D-myo-inositol 3-phosphate (R03362, EC 2.7.1.137, 2.7.1.154). Catalysed by phosphatidylinositol 3-kinase: Pi3K59F (102673273); phosphatidylinositol-4-phosphate 3-kinase: Pi3K68D (102671522).
* 1-Phosphatidyl-D-myo-inositol <=> 1-Phosphatidyl-1D-myo-inositol 3-phosphate. 1-Phosphatidyl-1D-myo-inositol 3-phosphate + H2O <=> 1-Phosphatidyl-D-myo-inositol + Orthophosphate (R03363, EC 3.1.3.67). Catalysed by phosphatidylinositol-3,4,5-trisphosphate 3-phosphatase and dual-specificity protein phosphatase PTEN: Pten (102671768).
* 1-Phosphatidyl-D-myo-inositol <=> 1-Phosphatidyl-1D-myo-inositol 4-phosphate. 1-Phosphatidyl-1D-myo-inositol 4-phosphate + H2O <=> 1-Phosphatidyl-D-myo-inositol + Orthophosphate (R11680, EC 3.1.3.-). Catalysed by phosphatidylinositol 4-phosphatase: Sac1 (102675027); phosphatidylinositol 4-phosphatase: sp3 (102670926).
* 1-Phosphatidyl-1D-myo-inositol 4-phosphate <=> 1-Phosphatidyl-D-myo-inositol 4,5-bisphosphate. 1-Phosphatidyl-D-myo-inositol 4,5-bisphosphate + H2O <=> 1-Phosphatidyl-1D-myo-inositol 4-phosphate + Orthophosphate (R04404, EC 3.1.3.36). Catalysed by inositol polyphosphate 5-phosphatase INPP5B/F: Ocrl (102676403); inositol polyphosphate 5-phosphatase INPP5E: INPP5E (102672038); synaptojanin: Synj (102677023).
* 1-Phosphatidyl-1D-myo-inositol 4-phosphate <=> 1-Phosphatidyl-1D-myo-inositol 3,4-bisphosphate. ATP + 1-Phosphatidyl-1D-myo-inositol 4-phosphate <=> ADP + 1-Phosphatidyl-1D-myo-inositol 3,4-bisphosphate (R05795, EC 2.7.1.154). Catalysed by phosphatidylinositol-4-phosphate 3-kinase: Pi3K68D.
* 1-Phosphatidyl-1D-myo-inositol 3,4-bisphosphate <=> 1-Phosphatidyl-1D-myo-inositol 3-phosphate. 1-Phosphatidyl-1D-myo-inositol 3,4-bisphosphate + H2O <=> 1-Phosphatidyl-1D-myo-inositol 3-phosphate + Orthophosphate (R07299, EC 3.1.3.66). Catalysed by inositol polyphosphate-4-phosphatase: 102676916.
* (GlcN)1 (Ino(acyl)-P)1 (Man)3 (EtN)1 (P)1 <=> (GlcN)1 (Ino(acyl)-P)1 (Man)4 (EtN)1 (P)1. Dolichyl phosphate D-mannose + G00149 <=> Dolichyl phosphate + G00140 (R07129, EC 2.4.1.-). Catalysed by GPI mannosyltransferase 4: PIG-Z (102681177).
* (GlcN)1 (Ino(acyl)-P)1 (Man)4 (EtN)1 (P)1 <=> (GlcN)1 (Ino(acyl)-P)1 (Man)4 (EtN)2 (P)2. Phosphatidylethanolamine + G00140 <=> 1,2-Diacyl-sn-glycerol + G00141 (R05923, EC 2.7.-.-). Catalysed by GPI ethanolamine phosphate transferase 2/3 subunit F: PIG-F; GPI ethanolamine phosphate transferase 3 subunit O: PIG-O.
* (GlcN)1 (Ino(acyl)-P)1 (Man)4 (EtN)2 (P)2 <=> (GlcN)1 (Ino(acyl)-P)1 (Man)4 (EtN)3 (P)3. Phosphatidylethanolamine + G00141 <=> 1,2-Diacyl-sn-glycerol + G00151 (R05924, EC 2.7.-.-). Catalysed by GPI ethanolamine phosphate transferase 2/3 subunit F: PIG-F; ethanolamine phosphate transferase 2 subunit G: PIG-G.
* 2-Polyprenyl-6-methoxyphenol <=> 2-Polyprenyl-6-methoxy-1,4-benzoquinone. 2-Polyprenyl-6-methoxyphenol + Oxygen <=> 2-Polyprenyl-6-methoxy-1,4-benzoquinone + H2O (R08773, EC 1.14.13.-). Catalysed by 4-hydroxy-3-polyprenylbenzoate 5-hydroxylase / 2-methoxy-6-polyprenylphenol 4-hydroxylase: Coq6.
* 2-Polyprenyl-6-methoxy-1,4-benzoquinone <=> 2-Polyprenyl-3-methyl-6-methoxy-1,4-benzoquinone. 2-Polyprenyl-6-methoxy-1,4-benzoquinone + S-Adenosyl-L-methionine <=> 2-Polyprenyl-3-methyl-6-methoxy-1,4-benzoquinone + S-Adenosyl-L-homocysteine (R08774). Catalysed by 2-methoxy-6-polyprenyl-1,4-benzoquinol methylase: Coq5.
* 2-Polyprenyl-3-methyl-6-methoxy-1,4-benzoquinone <=> 2-Polyprenyl-3-methyl-5-hydroxy-6-methoxy-1,4-benzoquinone. 2-Polyprenyl-3-methyl-6-methoxy-1,4-benzoquinone + Reduced acceptor + Oxygen <=> 2-Polyprenyl-3-methyl-5-hydroxy-6-methoxy-1,4-benzoquinone + Acceptor + H2O (R08775, EC 1.14.13.-). Catalysed by 3-demethoxyubiquinol 3-hydroxylase: Coq7.
* L-Homocysteine <=> L-Methionine. S-Methyl-L-methionine + L-Homocysteine <=> 2 L-Methionine (R11063, EC 2.1.1.10). Catalysed by homocysteine S-methyltransferase: 102680242.
* Sucrose <=> D-Glucose + D-Fructose. Sucrose + H2O <=> D-Fructose + D-Glucose (R00801, EC 3.2.1.20). Catalysed by alpha-glucosidase: Hbg3 (102672637); lysosomal alpha-glucosidase: 102678012.
* alpha,alpha-Trehalose <=> D-Glucose. alpha,alpha-Trehalose + H2O <=> 2 D-Glucose (R00010, EC 3.2.1.28). Catalysed by alpha,alpha-trehalase: 102672950.
* UDP-glucose <=> alpha,alpha'-Trehalose 6-phosphate. UDP-glucose + alpha-D-Glucose 6-phosphate <=> UDP + alpha,alpha'-Trehalose 6-phosphate (R02737, EC 2.4.1.15). Catalysed by trehalose 6-phosphate synthase/phosphatase: Tps1 (102678590).
* alpha,alpha'-Trehalose 6-phosphate <=> alpha,alpha-Trehalose. alpha,alpha'-Trehalose 6-phosphate + H2O <=> alpha,alpha-Trehalose + Orthophosphate (R02778, EC 3.1.3.12). Catalysed by trehalose 6-phosphate synthase/phosphatase: Tps1.
* Cellulose <=> Cellodextrin. Cellulose + H2O <=> Cellulose + Cellodextrin (R11307, EC 3.2.1.4). Catalysed by endoglucanase: 102671787.
* Cellodextrin <=> Cellobiose (R11308, EC 3.2.1.4). Catalysed by endoglucanase: 102671787.
* UDP-glucuronate <=> D-Glucuronate. UDP-glucuronate + H2O <=> UDP + D-Glucuronate (R08615, EC 2.4.1.17). Catalysed by glucuronosyltransferase: 102672741, 102676530.
* D-Glucuronolactone <=> D-Glucarate. D-Glucuronolactone + NAD+ + 2 H2O <=> D-Glucarate + NADH + H+ (R02957, EC 1.2.1.3). Catalysed by aldehyde dehydrogenase (NAD+): 102671474, Aldh; aldehyde dehydrogenase family 7 member A1: Aldh7A1.
* (GlcNAc)3 (Man)3 (Asn)1 <=> (GlcNAc)3 (LFuc)1 (Man)3 (Asn)1. GDP-L-fucose + G00014 <=> GDP + G10770 (R09319, EC 2.4.1.68). Catalysed by glycoprotein 6-alpha-L-fucosyltransferase: FucT6.
* (Gal)1 (GlcNAc)3 (LFuc)1 (Man)3 (Asn)1 <=> (Gal)1 (GlcNAc)2 (LFuc)1 (Man)3 (Asn)1. G13057 + H2O <=> N-Acetyl-D-glucosamine + G13058 (R09323, EC 3.2.1.52). Catalysed by hexosaminidase: 102679900.
* (Gal)1 (GlcNAc)2 (LFuc)1 (Man)3 (Asn)1 <=> (Gal)1 (GlcNAc)2 (LFuc)2 (Man)3 (Asn)1. GDP-L-fucose + G13058 <=> GDP + G13059 (R09324, EC 2.4.1.-). Catalysed by alpha-1,3-fucosyltransferase: FucTC (102679783).
* (GlcNAc)3 (LFuc)1 (Man)3 (Asn)1 <=> (GlcNAc)3 (LFuc)2 (Man)3. GDP-L-fucose + G10770 <=> GDP + G05477 (R11318, EC 2.4.1.214). Catalysed by glycoprotein 3-alpha-L-fucosyltransferase: FucTA (102675904).
* (GlcNAc)3 (LFuc)2 (Man)3 <=> (GlcNAc)2 (LFuc)2 (Man)3 (Asn)1. G05477 + H2O <=> G10920 + N-Acetyl-D-glucosamine (R11317, EC 3.2.1.52). Catalysed by beta-hexosaminidase Fdl: fdl (102675172).
* (GlcNAc)4 (Man)3 (Xyl)1 (Asn)1 <=> (GlcNAc)4 (LFuc)1 (Man)3 (Xyl)1 (Asn)1. GDP-L-fucose + G00179 <=> GDP + G13056 (R09318, EC 2.4.1.214). Catalysed by glycoprotein 3-alpha-L-fucosyltransferase: FucTA.
* Indole-3-acetaldehyde <=> Indole-3-acetate. Indole-3-acetaldehyde + NAD+ + H2O <=> Indole-3-acetate + NADH + H+ (R02678, EC 1.2.1.3). Catalysed by aldehyde dehydrogenase (NAD+): 102671474, Aldh; aldehyde dehydrogenase family 7 member A1: Aldh7A1.
* 3,4-Dihydroxyphenylacetaldehyde <=> 3,4-Dihydroxyphenylacetate. 3,4-Dihydroxyphenylacetaldehyde + NAD+ + H2O <=> 3,4-Dihydroxyphenylacetate + NADH + H+ (R03300, EC 1.2.1.5). Catalysed by aldehyde dehydrogenase (NAD(P)+): Aldh-III.
* 3,4-Dihydroxyphenylacetaldehyde <=> 3,4-Dihydroxyphenylacetate. 3,4-Dihydroxyphenylacetaldehyde + NADP+ + H2O <=> 3,4-Dihydroxyphenylacetate + NADPH + H+ (R03302, EC 1.2.1.5). Catalysed by aldehyde dehydrogenase (NAD(P)+): Aldh-III.
* Formylanthranilate <=> Anthranilate. Formylanthranilate + H2O <=> Formate + Anthranilate (R00988, EC 3.5.1.9). Catalysed by arylformamidase: KFase.
* L-Kynurenine <=> 4-(2-Aminophenyl)-2,4-dioxobutanoate. L-Kynurenine + 2-Oxoglutarate <=> 4-(2-Aminophenyl)-2,4-dioxobutanoate + L-Glutamate (R01956, EC 2.6.1.7). Catalysed by kynurenine---oxoglutarate transaminase / cysteine-S-conjugate beta-lyase / glutamine---phenylpyruvate transaminase: Kyat.
* 3-Hydroxyanthranilate <=> Cinnavalininate. 2 3-Hydroxyanthranilate + 4 Oxygen <=> Cinnavalininate + 2 Superoxide + 2 Hydrogen peroxide + 2 H+ (R02670, EC 1.11.1.6). Catalysed by catalase: Cat.
* Nicotinate D-ribonucleotide <=> Nicotinate. Nicotinate D-ribonucleotide + Diphosphate + ADP + Orthophosphate <=> Nicotinate + 5-Phospho-alpha-D-ribose 1-diphosphate + ATP + H2O + H+ (R01724, EC 6.3.4.21). Catalysed by nicotinate phosphoribosyltransferase: Naprt (102676153).
* Nicotinate D-ribonucleotide <=> Nicotinate D-ribonucleoside. Nicotinate D-ribonucleotide + H2O <=> Nicotinate D-ribonucleoside + Orthophosphate (R03346, EC 3.1.3.5). Catalysed by 5'-nucleotidase: Nt5b; 5'-nucleotidase: 102680662.
* Nicotinate D-ribonucleoside <=> Nicotinate. Nicotinate D-ribonucleoside + Orthophosphate <=> Nicotinate + alpha-D-Ribose 1-phosphate + H+ (R02295, EC 2.4.2.1). Catalysed by purine-nucleoside phosphorylase: 102681941.
* Nicotinate D-ribonucleotide <=> Nicotinate D-ribonucleoside. Nicotinate D-ribonucleotide + ADP <=> Nicotinate D-ribonucleoside + ATP (R03347, EC 2.7.1.173). Catalysed by nicotinamide/nicotinate riboside kinase: Nrk1 (102674498).
* NAD+ <=> Nicotinamide. NAD+ + H2O <=> Nicotinamide + ADP-ribose (R00102, EC 3.2.2.6). Catalysed by NAD(+) hydrolase SARM1: Sarm (102672240).
* NAD+ <=> Nicotinamide. NAD+ + Histone N6-acetyl-L-lysine + H2O <=> Nicotinamide + Histone-L-lysine + O-Acetyl-ADP-ribose + H+ (R10633, EC 2.3.1.286). Catalysed by NAD-dependent protein deacetylase sirtuin 1: Sirt1 (102672388); NAD-dependent protein deacetylase sirtuin 2: Sirt2 (102674838); NAD-dependent protein deacetylase/lipoamidase sirtuin 4: Sirt4 (102671294); NAD-dependent protein deacetylase sirtuin 5: 102673015; NAD-dependent protein deacetylase sirtuin 6: Sirt6 (102676173); NAD-dependent protein deacetylase sirtuin 7: Sirt7 (102674336).
* NAD+ <=> Nicotinamide. NAD+ + Protein N6-acetyl-L-lysine + H2O <=> Nicotinamide + Protein lysine + O-Acetyl-ADP-ribose + H+ (R10634, EC 2.3.1.286). Catalysed by NAD-dependent protein deacetylase sirtuin 1: Sirt1; NAD-dependent protein deacetylase sirtuin 2: Sirt2; NAD-dependent protein deacetylase/lipoamidase sirtuin 4: Sirt4; NAD-dependent protein deacetylase sirtuin 5: 102673015; NAD-dependent protein deacetylase sirtuin 6: Sirt6; NAD-dependent protein deacetylase sirtuin 7: Sirt7.
* dGDP <=> dGTP. dGTP + Pyruvate <=> dGDP + Phosphoenolpyruvate (R01858, EC 2.7.1.40). Catalysed by pyruvate kinase: 102671494, 102675314.
* dGDP <=> dGMP. ATP + dGMP <=> ADP + dGDP (R02090, EC 2.7.4.8). Catalysed by guanylate kinase: 102678532.
* dCDP <=> dCMP. ATP + dCMP <=> ADP + dCDP (R01665, EC 2.7.4.14). Catalysed by UMP-CMP kinase: Dak1.
* Links Enzyme N6-(lipoyl)lysine + 4-Methyl-2-oxopentanoate and [Dihydrolipoyllysine-residue (2-methylpropanoyl)transferase] S-(3-methylbutanoyl)dihydrolipoyllysine. 4-Methyl-2-oxopentanoate + Enzyme N6-(lipoyl)lysine <=> [Dihydrolipoyllysine-residue (2-methylpropanoyl)transferase] S-(3-methylbutanoyl)dihydrolipoyllysine + CO2 (R01702, EC 1.2.4.4). Catalysed by 2-oxoisovalerate dehydrogenase E1 component subunit alpha: BckdhA; 2-oxoisovalerate dehydrogenase E1 component subunit beta: BckdhB.
* L-Arginine <=> N(omega)-Hydroxyarginine. L-Arginine + Oxygen + NADPH + H+ <=> N(omega)-Hydroxyarginine + NADP+ + H2O (R00558, EC 1.14.13.39). Catalysed by nitric-oxide synthase, brain: Nos (102678405).
* N(omega)-Hydroxyarginine <=> Nitric oxide. NADPH + 2 N(omega)-Hydroxyarginine + 2 Oxygen + H+ <=> NADP+ + 2 Nitric oxide + 2 L-Citrulline + 2 H2O (R00111, EC 1.14.13.39). Catalysed by nitric-oxide synthase, brain: Nos.
* 4-Aminobutanoate <=> Homocarnosine. Homocarnosine + H2O <=> 4-Aminobutanoate + L-Histidine (R01992, EC 3.4.13.18). Catalysed by cytosolic nonspecific dipeptidase: Cndp2.
* L-Citrulline <=> L-Arginine. 2 L-Arginine + 4 Oxygen + 3 NADPH + 3 H+ <=> 2 Nitric oxide + 2 L-Citrulline + 3 NADP+ + 4 H2O (R00557, EC 1.14.13.39). Catalysed by nitric-oxide synthase, brain: Nos.
* Pyridoxamine phosphate <=> Pyridoxamine. ATP + Pyridoxamine <=> ADP + Pyridoxamine phosphate (R02493, EC 2.7.1.35). Catalysed by pyridoxine kinase: Pdxk.
* Pyridoxamine phosphate <=> Pyridoxamine. Pyridoxamine + Orthophosphate <=> Pyridoxamine phosphate + H2O (R02494, EC 3.1.3.74). Catalysed by pyridoxal phosphate phosphatase PHOSPHO2: 116185831.
* Androsterone <=> Androsterone glucuronide. Androsterone + UDP-glucuronate <=> Androsterone glucuronide + UDP (R02478, EC 2.4.1.17). Catalysed by glucuronosyltransferase: 102672741, 102676530.
* Estrone <=> Estradiol-17beta. Estradiol-17beta + NAD+ <=> Estrone + NADH + H+ (R02352, EC 1.1.1.62). Catalysed by 17beta-estradiol 17-dehydrogenase / very-long-chain 3-oxoacyl-CoA reductase: 102678403; 17beta-estradiol 17-dehydrogenase / 3alpha(17beta)-hydroxysteroid dehydrogenase (NAD+) / 3-oxoacyl-[acyl-carrier protein] reductase alpha subunit: 102680112.
* Estriol <=> 16alpha-Hydroxyestrone. Estriol + NAD+ <=> 16alpha-Hydroxyestrone + NADH + H+ (R04681, EC 1.1.1.62). Catalysed by 17beta-estradiol 17-dehydrogenase / very-long-chain 3-oxoacyl-CoA reductase: 102678403; 17beta-estradiol 17-dehydrogenase / 3alpha(17beta)-hydroxysteroid dehydrogenase (NAD+) / 3-oxoacyl-[acyl-carrier protein] reductase alpha subunit: 102680112.
* Estriol <=> 16alpha-Hydroxyestrone. Estriol + NADP+ <=> 16alpha-Hydroxyestrone + NADPH + H+ (R04682, EC 1.1.1.62). Catalysed by 17beta-estradiol 17-dehydrogenase / very-long-chain 3-oxoacyl-CoA reductase: 102678403; 17beta-estradiol 17-dehydrogenase / 3alpha(17beta)-hydroxysteroid dehydrogenase (NAD+) / 3-oxoacyl-[acyl-carrier protein] reductase alpha subunit: 102680112.
* Estrone <=> Estradiol-17beta. Estradiol-17beta + NADP+ <=> Estrone + NADPH + H+ (R02353, EC 1.1.1.62). Catalysed by 17beta-estradiol 17-dehydrogenase / very-long-chain 3-oxoacyl-CoA reductase: 102678403; 17beta-estradiol 17-dehydrogenase / 3alpha(17beta)-hydroxysteroid dehydrogenase (NAD+) / 3-oxoacyl-[acyl-carrier protein] reductase alpha subunit: 102680112.
* Thymidine <=> dTMP. ATP + Thymidine <=> ADP + dTMP (R01567, EC 2.7.1.145). Catalysed by deoxynucleoside kinase: dnk.
* Thymidine <=> dTMP. dTMP + H2O <=> Thymidine + Orthophosphate (R01569, EC 3.1.3.5, 3.1.3.89). Catalysed by 5'-nucleotidase: Nt5b; 5'-deoxynucleotidase: 102673269; 5'-nucleotidase: 102680662.
* Biotin <=> Biotinyl-5'-AMP. ATP + Biotin <=> Diphosphate + Biotinyl-5'-AMP (R01074, EC 6.3.4.10, 6.3.4.11, 6.3.4.15, 6.3.4.9). Catalysed by biotin---protein ligase: Hcs (102675016).
* Biotinyl-5'-AMP <=> Holo-[carboxylase]. Biotinyl-5'-AMP + Apo-[carboxylase] <=> AMP + Holo-[carboxylase] (R05145, EC 6.3.4.10, 6.3.4.11, 6.3.4.15, 6.3.4.9). Catalysed by biotin---protein ligase: Hcs.
* HCO3- <=> CO2. HCO3- + H+ <=> CO2 + H2O (R10092, EC 4.2.1.1). Catalysed by carbonic anhydrase: 102672405, CAH1 (102675865); carbonic anhydrase: CAHbeta (102681805); carbonic anhydrase 4: 102671553.
* Starch <=> Dextrin. Starch <=> Dextrin + Maltose (R02112, EC 3.2.1.1). Catalysed by alpha-amylase: 102674645.
* Maltodextrin <=> Maltose. Maltodextrin + H2O <=> Maltose (R11262, EC 3.2.1.1). Catalysed by alpha-amylase: 102674645.
* Maltose <=> D-Glucose. Maltose + H2O <=> 2 D-Glucose (R00028, EC 3.2.1.20). Catalysed by alpha-glucosidase: Hbg3; lysosomal alpha-glucosidase: 102678012.
* S-Adenosyl-L-homocysteine <=> S-Adenosyl-L-methionine. S-Adenosyl-L-methionine + Glycine <=> S-Adenosyl-L-homocysteine + Sarcosine (R00367, EC 2.1.1.20). Catalysed by glycine N-methyltransferase: Gnmt (102676389).
* 6-Pyruvoyltetrahydropterin <=> 6-Lactoyl-5,6,7,8-tetrahydropterin. 6-Lactoyl-5,6,7,8-tetrahydropterin + NADP+ <=> 6-Pyruvoyltetrahydropterin + NADPH + H+ (R04285, EC 1.1.1.184). Catalysed by carbonyl reductase 1: 102678531.
* 6-Lactoyl-5,6,7,8-tetrahydropterin <=> Tetrahydrobiopterin. Tetrahydrobiopterin + NADP+ <=> 6-Lactoyl-5,6,7,8-tetrahydropterin + NADPH + H+ (R01813, EC 1.1.1.153). Catalysed by sepiapterin reductase: Sptr.
* Tetrahydrobiopterin <=> Dihydrobiopterin. Dihydrobiopterin + NADH + H+ <=> Tetrahydrobiopterin + NAD+ (R01793, EC 1.5.1.34). Catalysed by dihydropteridine reductase: Dhpr (102675060).
* 7,8-Dihydrobiopterin <=> Sepiapterin. 7,8-Dihydrobiopterin + NADP+ <=> Sepiapterin + NADPH + H+ (R02975, EC 1.1.1.153, 1.1.1.184). Catalysed by sepiapterin reductase: Sptr; carbonyl reductase 1: 102678531.
* Tetrahydrobiopterin <=> Dihydrobiopterin. Dihydrobiopterin + NADPH + H+ <=> Tetrahydrobiopterin + NADP+ (R01794, EC 1.5.1.34). Catalysed by dihydropteridine reductase: Dhpr.
* Tetrahydrobiopterin <=> 4a-Hydroxytetrahydrobiopterin. L-Phenylalanine + Tetrahydrobiopterin + Oxygen <=> L-Tyrosine + 4a-Hydroxytetrahydrobiopterin (R07211, EC 1.14.16.1). Catalysed by phenylalanine-4-hydroxylase: Hn.
* 4a-Hydroxytetrahydrobiopterin <=> Dihydrobiopterin. 4a-Hydroxytetrahydrobiopterin <=> Dihydrobiopterin + H2O (R04734, EC 4.2.1.96). Catalysed by 4a-hydroxytetrahydrobiopterin dehydratase: Pcd (102671384).
* Tetrahydrobiopterin <=> 4a-Hydroxytetrahydrobiopterin. L-Tyrosine + Tetrahydrobiopterin + Oxygen <=> 3,4-Dihydroxy-L-phenylalanine + 4a-Hydroxytetrahydrobiopterin (R07212, EC 1.14.16.2). Catalysed by tyrosine 3-monooxygenase: ple.
* Tetrahydrobiopterin <=> 4a-Hydroxytetrahydrobiopterin. L-Tryptophan + Tetrahydrobiopterin + Oxygen <=> 5-Hydroxy-L-tryptophan + 4a-Hydroxytetrahydrobiopterin (R07213, EC 1.14.16.4). Catalysed by tryptophan 5-monooxygenase: Trhn.
* 6-(1'-Hydroxy-2'-oxopropyl)-tetrahydropterin <=> 6-Pyruvoyltetrahydropterin. 6-(1'-Hydroxy-2'-oxopropyl)-tetrahydropterin + NADP+ <=> 6-Pyruvoyltetrahydropterin + NADPH + H+ (R11763, EC 1.1.1.153). Catalysed by sepiapterin reductase: Sptr.
* Tetrahydrobiopterin <=> 7,8-Dihydrobiopterin. Tetrahydrobiopterin + NADP+ <=> 7,8-Dihydrobiopterin + NADPH + H+ (R11765, EC 1.5.1.3). Catalysed by dihydrofolate reductase: Dhfr.
* N-Acetylneuraminate <=> N-Acetyl-D-mannosamine. N-Acetylneuraminate <=> N-Acetyl-D-mannosamine + Pyruvate (R01811, EC 4.1.3.3). Catalysed by N-acetylneuraminate lyase: 102677751.
* Very-long-chain acyl-CoA <=> Very-long-chain trans-2,3-dehydroacyl-CoA. Very-long-chain acyl-CoA + NADP+ <=> Very-long-chain trans-2,3-dehydroacyl-CoA + NADPH + H+ (R10828, EC 1.3.1.93). Catalysed by very-long-chain enoyl-CoA reductase: Sc2 (102677055).
* Sphinganine <=> Sphinganine 1-phosphate. ATP + Sphinganine <=> ADP + Sphinganine 1-phosphate (R02976, EC 2.7.1.91). Catalysed by sphingosine kinase: Sk2.
* Sphinganine 1-phosphate <=> Ethanolamine phosphate. Sphinganine 1-phosphate <=> Ethanolamine phosphate + Hexadecanal (R02464, EC 4.1.2.27). Catalysed by sphinganine-1-phosphate aldolase: Sply.
* Ethanolamine phosphate <=> Acetaldehyde. Ethanolamine phosphate + H2O <=> Acetaldehyde + Ammonia + Orthophosphate (R00748, EC 4.2.3.2). Catalysed by ethanolamine-phosphate phospho-lyase: 102672982.
* Sphinganine <=> Dihydroceramide. Dihydroceramide + H2O <=> Fatty acid + Sphinganine (R06518, EC 3.5.1.23). Catalysed by neutral ceramidase: CDase.
* Sphinganine <=> Sphinganine 1-phosphate. Sphinganine 1-phosphate + H2O <=> Sphinganine + Orthophosphate (R06520, EC 3.1.3.4). Catalysed by phospholipid phosphatase: wun; sphingosine-1-phosphate phosphatase 1: 102679728.
* Phytosphingosine <=> Phytoceramide. Phytoceramide + H2O <=> Fatty acid + Phytosphingosine (R06528, EC 3.5.1.23). Catalysed by neutral ceramidase: CDase.
* N-Acylsphingosine <=> Ceramide 1-phosphate. ATP + N-Acylsphingosine <=> ADP + Ceramide 1-phosphate (R01495, EC 2.7.1.138). Catalysed by ceramide kinase: Cerk (102678453).
* N-Acylsphingosine <=> Sphingosine. Acyl-CoA + Sphingosine <=> CoA + N-Acylsphingosine (R01496, EC 2.3.1.291). Catalysed by sphingoid base N-palmitoyltransferase: schlank.
* Sphingosine <=> Sphingosine 1-phosphate. Sphingosine 1-phosphate + H2O <=> Sphingosine + Orthophosphate (R06521, EC 3.1.3.4). Catalysed by phospholipid phosphatase: wun; sphingosine-1-phosphate phosphatase 1: 102679728.
